Lactobacillus plantarum strain BDGP2 (Tjmoutinho/Lactobacillus): Reactions with no subsystem (part 2 of 2)
Organism: Lactiplantibacillus plantarum
287 reactions and 252 genes.

143. 14-methyl-3-oxo-hexa-decanoyl-ACP:NADP+ oxidoreductase, EC 1.1.1.0
   NADPH + H+ + 14-methyl-3-oxo-hexa-decanoyl-ACP => NADP + 14-methyl-3-hydroxy-hexa-decanoyl-ACP  (cytosol)

144. 14-methyl-3-hydroxy-hexa-decanoyl-ACP hydro-lyase, EC 4.2.1.0
   14-methyl-3-hydroxy-hexa-decanoyl-ACP => H2O + 14-methyl-trans-hexa-dec-2-enoyl-ACP  (cytosol)

145. 14-methyl-trans-hexa-dec-2-enoyl-ACP:NAD+ oxidoreductase (A-specific), EC 1.3.1.0
   NADH + H+ + 14-methyl-trans-hexa-dec-2-enoyl-ACP => NAD + 14-methyl-hexa-decanoyl-ACP  (cytosol)
   Genes: 1590_._549_._peg_._978

146. DNA replication
   => DNA replication  (cytosol)
   Genes: 1590_._549_._peg_._1021 and 1590_._549_._peg_._1037 and 1590_._549_._peg_._1129 and 1590_._549_._peg_._1544 and 1590_._549_._peg_._2679 and 1590_._549_._peg_._2680 and 1590_._549_._peg_._2683 and 1590_._549_._peg_._2684 and 1590_._549_._peg_._2686 and 1590_._549_._peg_._3324 and 1590_._549_._peg_._3330 and 1590_._549_._peg_._589 and 1590_._549_._peg_._780 and 1590_._549_._peg_._788 and 1590_._549_._peg_._789 and 1590_._549_._peg_._799 and 1590_._549_._peg_._826 and 1590_._549_._peg_._833 and 1590_._549_._peg_._834

147. ATP:guanidinoethyyl-methyl-phosphate phosphotransferase, EC 2.7.3.7
   ATP + Guanidinoethyl methyl phosphate <=> ADP + H+ + N'-Phosphoguanidinoethyl methyl phosphate  (cytosol)
   Genes: 1590_._549_._peg_._3464

148. ATP:D-ribose-5-phosphate 1-phosphotransferase, EC 2.7.1.18
   ATP + H+ + ribose-5-phosphate <=> ADP + Ribose 1,5-bisphosphate  (cytosol)
   Genes: 1590_._549_._peg_._359

149. isopentadecanoyl-lipoteichoic acid synthesis (n=24), linked, glucose substituted, EC 2.4.1.52
   24 UDP-glucose + Isopentadecanoyllipoteichoic acid (n=24), linked, unsubstituted <=> 24 UDP + Isopentadecanoyllipoteichoic acid (n=24), linked, glucose substituted  (cytosol)
   Genes: 1590_._549_._peg_._1335 or 1590_._549_._peg_._1336 or 1590_._549_._peg_._1337 or 1590_._549_._peg_._1342

150. isohexadecanoyl-phosphatidate cytidylyltransferase, EC 2.7.7.41
   CTP + 1,2-diisohexadecanoyl-sn-glycerol 3-phosphate <=> PPi + H+ + CDP-1,2-diisohexadecanoylglycerol  (cytosol)
   Genes: 1590_._549_._peg_._665

151. rxn03463, EC 2.4.99.8
   CMP-N-acetylneuraminate + GT1a <=> CMP + H+ + GQ1  (cytosol)
   Genes: 1590_._549_._peg_._1049

152. Acylneuraminyl hydrolase, EC 3.2.1.18
   Neu5Ac + GT1b <=> H2O + GQ1  (cytosol)
   Genes: 1590_._549_._peg_._2624

153. Lactose galactohydrolase, EC 3.2.1.108, 3.2.1.23
   H2O + LACT <=> D-Glucose + Galactose  (cytosol)
   Genes: 1590_._549_._peg_._2490 or 1590_._549_._peg_._2477 or 1590_._549_._peg_._2491 or 1590_._549_._peg_._2477

154. Maltodextrin glucosidase (maltopentaose)
   H2O + Maltopentaose <=> D-Glucose + Maltotetraose  (cytosol)
   Genes: 1590_._549_._peg_._2850 or 1590_._549_._peg_._2865 or 1590_._549_._peg_._2868

155. Maltodextrin glucosidase (maltohexaose)
   H2O + Maltohexaose <=> D-Glucose + Maltopentaose  (cytosol)
   Genes: 1590_._549_._peg_._2850 or 1590_._549_._peg_._2865 or 1590_._549_._peg_._2868

156. Maltodextrin glucosidase (maltotetraose)
   H2O + Maltotetraose <=> D-Glucose + Amylotriose  (cytosol)
   Genes: 1590_._549_._peg_._2850 or 1590_._549_._peg_._2865 or 1590_._549_._peg_._2868

157. D-glucose aldose-ketose-isomerase, EC 5.3.1.5
   D-Glucose <=> D-Fructose  (cytosol)
   Genes: 1590_._549_._peg_._1652

158. ATP:D-fructose 6-phosphotransferase, EC 2.7.1.1, 2.7.1.4
   ATP + D-Fructose <=> ADP + H+ + D-fructose-6-phosphate  (cytosol)
   Genes: 1590_._549_._peg_._2289 or 1590_._549_._peg_._2631 or 1590_._549_._peg_._2861

159. ITP:D-fructose-6-phosphate 1-phosphotransferase, EC 2.7.1.11
   ITP + D-fructose-6-phosphate <=> H+ + IDP + D-fructose-1,6-bisphosphate  (cytosol)
   Genes: 1590_._549_._peg_._1318 or 1590_._549_._peg_._148

160. UTP:D-fructose-6-phosphate 1-phosphotransferase, EC 2.7.1.11
   UTP + D-fructose-6-phosphate <=> UDP + H+ + D-fructose-1,6-bisphosphate  (cytosol)
   Genes: 1590_._549_._peg_._1318 or 1590_._549_._peg_._148

161. ADP:D-fructose-6-phosphate 1-phosphotransferase, EC 2.7.1.146
   ADP + D-fructose-6-phosphate <=> AMP + 2 H+ + D-fructose-1,6-bisphosphate  (cytosol)
   Genes: 1590_._549_._peg_._2653 or 1590_._549_._peg_._477

162. CTP:D-fructose-6-phosphate 1-phosphotransferase, EC 2.7.1.11
   CTP + D-fructose-6-phosphate <=> H+ + CDP + D-fructose-1,6-bisphosphate  (cytosol)
   Genes: 1590_._549_._peg_._1318 or 1590_._549_._peg_._148

163. D-Mannitol-1-phosphate:NAD+ 5-oxidoreductase, EC 1.1.1.17
   NAD + D-mannitol-1-phosphate <=> NADH + H+ + D-fructose-6-phosphate  (cytosol)
   Genes: 1590_._549_._peg_._2904 or 1590_._549_._peg_._2904

164. D-mannose-6-phosphate aldose-ketose-isomerase, EC 5.3.1.8
   D-mannose-6-phosphate <=> D-fructose-6-phosphate  (cytosol)
   Genes: 1590_._549_._peg_._356

165. D-glucose-6-phosphate aldose-ketose-isomerase, EC 5.3.1.9
   D-glucose-6-phosphate <=> D-fructose-6-phosphate  (cytosol)
   Genes: 1590_._549_._peg_._1652

166. Maltodextrin glucosidase (maltoheptaose)
   H2O + Maltoheptaose <=> D-Glucose + Maltohexaose  (cytosol)
   Genes: 1590_._549_._peg_._2850 or 1590_._549_._peg_._2865 or 1590_._549_._peg_._2868

167. beta-glucosidase (methyl-alpha-D-glucoside), EC 3.2.1.21
   H2O + alpha-Methyl-D-glucoside <=> D-Glucose + Methanol  (cytosol)
   Genes: 1590_._549_._peg_._2624

168. beta-glucosidase, EC 3.2.1.21
   H2O + beta-Methylglucoside <=> D-Glucose + Methanol  (cytosol)
   Genes: 1590_._549_._peg_._2624

169. Gal-beta1->3GalNAc-beta1->4Gal-beta1->4Glc-beta1->1'Cer galactohydrolase, EC 3.2.1.23
   H2O + GA1 <=> Galactose + GA2  (cytosol)
   Genes: 1590_._549_._peg_._2477

170. rxn06752, EC 3.2.1.18
   H2O + GM2 <=> Neu5Ac + GA2  (cytosol)
   Genes: 1590_._549_._peg_._2624

171. rxn06394, EC 3.2.1.18
   Neu5Ac + LacCer <=> H2O + GM3  (cytosol)
   Genes: 1590_._549_._peg_._2624

172. rxn03467, EC 3.2.1.18
   H2O + GT1b <=> Neu5Ac + GD1b  (cytosol)
   Genes: 1590_._549_._peg_._2624

173. rxn06760, EC 3.2.1.18
   Neu5Ac + GM1 <=> H2O + GD1a  (cytosol)
   Genes: 1590_._549_._peg_._2624

174. rxn03185, EC 2.4.99.8
   CMP-N-acetylneuraminate + GD1a <=> CMP + H+ + GT1b  (cytosol)
   Genes: 1590_._549_._peg_._1049

175. rxn06759, EC 2.4.99.8
   CMP-N-acetylneuraminate + GM1 <=> CMP + H+ + GD1b  (cytosol)
   Genes: 1590_._549_._peg_._1049

176. ATP:nucleoside-phosphate phosphotransferase, EC 2.7.4.4
   ATP + Nucleoside phosphate <=> ADP + NDP  (cytosol)
   Genes: 1590_._549_._peg_._1040

177. myristoyl-lipoteichoic acid synthesis (n=24), unlinked, D-alanine substituted
   24 ATP + 24 D-Alanine + Myristoyllipoteichoic acid (n=24), linked, unsubstituted => 24 PPi + 24 AMP + 50 H+ + Myristoyllipoteichoic acid (n=24), linked, D-alanine substituted  (cytosol)
   Genes: 1590_._549_._peg_._695

178. L-Serine hydro-lyase (adding homocysteine), EC 4.2.1.22
   L-Serine + Homocysteine <=> H2O + Cystathionine  (cytosol)
   Genes: 1590_._549_._peg_._2924 or 1590_._549_._peg_._2924

179. CDP-diacylglycerol synthetase (n-C14:1), EC 2.7.7.41
   CTP + 1,2-ditetradec-7-enoyl-sn-glycerol 3-phosphate <=> PPi + H+ + CDP-1,2-ditetradec-7-enoylglycerol  (cytosol)
   Genes: 1590_._549_._peg_._665

180. NADH dehydrogenase (menaquinone-8 & 0 protons), EC 1.6.5.3
   NADH + H+ + Menaquinone 8 => NAD + Menaquinol 8  (cytosol)
   Genes: 1590_._549_._peg_._2975

181. quinone reductase, EC 1.6.5.2, 1.6.5.3
   NADH + H+ + 2-Demethylmenaquinone 8 => NAD + 2-Demethylmenaquinol 8  (cytosol)
   Genes: 1590_._549_._peg_._2975

182. rxn02687, EC 1.1.1.379, 1.2.1.-
   NAD + (R)-Mandelate <=> NADH + H+ + Benzoylformate  (cytosol)
   Genes: 1590_._549_._peg_._1712

183. ATP:sedoheptulose 1-phosphotransferase, EC 2.7.1.3
   ATP + Volemulose <=> ADP + Sedoheptulose 1-phosphate  (cytosol)
   Genes: 1590_._549_._peg_._52

184. reduced-riboflavin:NAD+ oxidoreductase, EC 1.5.1.30, 1.5.1.41
   NADH + 2 H+ + Riboflavin <=> NAD + Reduced riboflavin  (cytosol)
   Genes: 1590_._549_._peg_._1052

185. 2-Acetolactate carboxy-lyase, EC 4.1.1.5
   H+ + ALCTT => CO2 + ACTN  (cytosol)
   Genes: 1590_._549_._peg_._685

186. NAD kinase (dTTP), EC 2.7.1.23
   NAD + TTP <=> NADP + H+ + dTDP  (cytosol)
   Genes: 1590_._549_._peg_._506

187. methionyl aminopeptidase
   H2O + gly-pro-L => Glycine + L-Proline  (cytosol)
   Genes: 1590_._549_._peg_._2925 or 1590_._549_._peg_._1056

188. isotetradecanoyl-phosphatidate cytidylyltransferase, EC 2.7.7.41
   CTP + 1,2-diisotetradecanoyl-sn-glycerol 3-phosphate <=> PPi + H+ + CDP-1,2-diisotetradecanoylglycerol  (cytosol)
   Genes: 1590_._549_._peg_._665

189. lactate oxidation, EC 1.1.2.3
   L-Lactate + Ubiquinone-8 => Pyruvate + Ubiquinol-8  (cytosol)
   Genes: 1590_._549_._peg_._1386 or 1590_._549_._peg_._1578 or 1590_._549_._peg_._3013 or 1590_._549_._peg_._3174 or 1590_._549_._peg_._386

190. 2-Acetolactate pyruvate-lyase (carboxylating), EC 2.2.1.6
   TPP + ALCTT <=> Pyruvate + 2-Hydroxyethyl-ThPP  (cytosol)
   Genes: 1590_._549_._peg_._143

191. Biuret amidohydrolase, EC 3.5.1.84
   H2O + H+ + Biuret <=> CO2 + NH3 + Urea  (cytosol)
   Genes: 1590_._549_._peg_._2029 or 1590_._549_._peg_._565

192. D-ribose aldose-ketose-isomerase, EC 5.3.1.20
   D-Ribose <=> D-Ribulose  (cytosol)
   Genes: 1590_._549_._peg_._1002

193. isopentadecanoyl-lipoteichoic acid synthesis (n=24), unlinked, D-alanine substituted
   24 ATP + 24 D-Alanine + Isopentadecanoyllipoteichoic acid (n=24), linked, unsubstituted => 24 PPi + 24 AMP + 48 H+ + Isopentadecanoyllipoteichoic acid (n=24), linked, D-alanine substituted  (cytosol)
   Genes: 1590_._549_._peg_._695

194. 14-methyl-trans-pentadec-2-enoyl-ACP:NAD+ oxidoreductase (A-specific), EC 1.3.1.0
   NADH + H+ + 14-methyl-trans-pentadec-2-enoyl-ACP => NAD + 14-methyl-pentadecanoyl-ACP  (cytosol)
   Genes: 1590_._549_._peg_._978

195. Undecaprenyl-diphospho-N-acetylmuramoyl-(N-acetylglucosamine)-, EC 6.3.1.2
   ATP + NH3 + Undecaprenyl-diphospho-N-acetylmuramoyl-(N-acetylglucosamine)-L-alanyl-D-glutamyl-L-lysyl-D-alanyl-D-alanine => ADP + Phosphate + H+ + Undecaprenyl-diphospho-N-acetylmuramoyl-(N-acetylglucosamine)-L-alanyl-D-glutaminyl-L-lysyl-D-alanyl-D-alanine  (cytosol)
   Genes: 1590_._549_._peg_._1068

196. 10-methyl-trans-undec-2-enoyl-ACP:NAD+ oxidoreductase (A-specific), EC 1.3.1.0
   NADH + H+ + 10-methyl-trans-undec-2-enoyl-ACP => NAD + 10-methyl-undecanoyl-ACP  (cytosol)
   Genes: 1590_._549_._peg_._978

197. 10-methyl-undecanoyl-ACP:malonyl-[acyl-carrier-protein] C-acyltransferase (decarboxylating), EC 2.3.1.0
   Malonyl-acyl-carrierprotein- + 10-methyl-undecanoyl-ACP => CO2 + ACP + 12-methyl-3-oxo-tridecanoyl-ACP  (cytosol)
   Genes: (1590_._549_._peg_._3222 or 1590_._549_._peg_._988) and 1590_._549_._peg_._984

198. 6-methyl-trans-hept-2-enoyl-ACP:NAD+ oxidoreductase (A-specific), EC 1.3.1.0
   NADH + H+ + 6-methyl-trans-hept-2-enoyl-ACP => NAD + 6-methyl-heptanoyl-ACP  (cytosol)
   Genes: 1590_._549_._peg_._978

199. 6-methyl-heptanoyl-ACP:malonyl-[acyl-carrier-protein] C-acyltransferase (decarboxylating), EC 2.3.1.0
   Malonyl-acyl-carrierprotein- + 6-methyl-heptanoyl-ACP => CO2 + ACP + 8-methyl-3-oxo-nonanoyl-ACP  (cytosol)
   Genes: (1590_._549_._peg_._3222 or 1590_._549_._peg_._988) and 1590_._549_._peg_._984

200. guanylate kinase (GMP:dATP)
   H+ + dATP + GMP <=> GDP + dADP  (cytosol)
   Genes: 1590_._549_._peg_._1040

201. rxn03282, EC 1.1.1.1
   NAD + 5beta-Cholestane-3alpha,7alpha,26-triol <=> NADH + H+ + 3alpha,7alpha-Dihydroxy-5beta-cholestan-26-al  (cytosol)
   Genes: 1590_._549_._peg_._1971 or 1590_._549_._peg_._2132 or 1590_._549_._peg_._2655 or 1590_._549_._peg_._2992 or 1590_._549_._peg_._993

202. Isomaltose 6-alpha-D-glucanohydrolase, EC 3.2.1.10
   H2O + Brachiose => 2 D-Glucose  (cytosol)
   Genes: 1590_._549_._peg_._2850 or 1590_._549_._peg_._2865 or 1590_._549_._peg_._2868

203. RNA transcription
   => RNA transcription  (cytosol)
   Genes: 1590_._549_._peg_._1022 and 1590_._549_._peg_._154 and 1590_._549_._peg_._155 and 1590_._549_._peg_._189 and 1590_._549_._peg_._2677 and 1590_._549_._peg_._2732 and 1590_._549_._peg_._2733 and 1590_._549_._peg_._672 and 1590_._549_._peg_._726

204. farnesyl-diphosphate:farnesyl-diphosphate farnesyltransferase (4,4'-diapophytoene forming), EC 2.5.1.96
   2 PPi + 2 H+ + Dehydrosqualene => 2 Farnesyldiphosphate  (cytosol)
   Genes: 1590_._549_._peg_._2317

205. N-Methylhexanamide amidohydrolase, EC 3.5.1.39
   H2O + N-Methylhexanamide <=> Methanamine + Hexanoate  (cytosol)
   Genes: 1590_._549_._peg_._434

206. CDP-diacylglycerol synthetase (n-C12:0), EC 2.7.7.41
   CTP + 1,2-didodecanoyl-sn-glycerol 3-phosphate <=> PPi + H+ + CDP-1,2-didodecanoylglycerol  (cytosol)
   Genes: 1590_._549_._peg_._665

207. alpha-D-Hexose 1-phosphate 1,6-phosphomutase, EC 5.4.2.2
   alpha-D-Hexose 1-phosphate <=> alpha-D-Hexose 6-phosphate  (cytosol)
   Genes: 1590_._549_._peg_._2705 or 1590_._549_._peg_._2754

208. aldehyde dehydrogenase (aminoacetaldehyde, NAD)
   H2O + NAD + Aminoacetaldehyde => NADH + Glycine + 2 H+  (cytosol)
   Genes: 1590_._549_._peg_._2740

209. Acetyl-CoA:maltose O-acetyltransferase, EC 2.3.1.79
   Acetyl-CoA + Maltose => CoA + Acetyl-maltose  (cytosol)
   Genes: 1590_._549_._peg_._2546

210. isotetradecanoyl-lipoteichoic acid synthesis (n=24), unlinked, D-alanine substituted
   24 ATP + 24 D-Alanine + Isotetradecanoyllipoteichoic acid (n=24), linked, unsubstituted => 24 PPi + 24 AMP + 48 H+ + Isotetradecanoyllipoteichoic acid (n=24), linked, D-alanine substituted  (cytosol)
   Genes: 1590_._549_._peg_._695

211. aminopeptidase, EC 3.4.13.18
   H2O + Ala-Leu => L-Alanine + L-Leucine  (cytosol)
   Genes: 1590_._549_._peg_._2925 or 1590_._549_._peg_._1056

212. Secondary_alcohol:NAD+ oxidoreductase, EC 1.1.1.1
   NAD + Secondary alcohol <=> NADH + H+ + Ketone  (cytosol)
   Genes: 1590_._549_._peg_._1971 or 1590_._549_._peg_._2132 or 1590_._549_._peg_._2655 or 1590_._549_._peg_._2992 or 1590_._549_._peg_._993

213. myristoyl-lipoteichoic acid synthesis (n=24), linked, glucose substituted, EC 2.4.1.52
   24 UDP-glucose + Myristoyllipoteichoic acid (n=24), linked, unsubstituted <=> 24 UDP + Myristoyllipoteichoic acid (n=24), linked, glucose substituted  (cytosol)
   Genes: 1590_._549_._peg_._1335 or 1590_._549_._peg_._1336 or 1590_._549_._peg_._1337 or 1590_._549_._peg_._1342

214. Protein biosynthesis
   => Protein biosynthesis  (cytosol)
   Genes: (1590_._549_._peg_._1079 or 1590_._549_._peg_._3250) and (1590_._549_._peg_._149 or 1590_._549_._peg_._3134) and (1590_._549_._peg_._1596 or 1590_._549_._peg_._203) and (1590_._549_._peg_._176 or 1590_._549_._peg_._512) and (1590_._549_._peg_._919 or 1590_._549_._peg_._98) and 1590_._549_._peg_._1013 and 1590_._549_._peg_._1017 and 1590_._549_._peg_._1028 and 1590_._549_._peg_._1036 and 1590_._549_._peg_._1057 and 1590_._549_._peg_._1059 and 1590_._549_._peg_._1091 and 1590_._549_._peg_._1092 and 1590_._549_._peg_._1108 and 1590_._549_._peg_._1125 and 1590_._549_._peg_._1126 and 1590_._549_._peg_._1128 and 1590_._549_._peg_._1213 and 1590_._549_._peg_._1331 and 1590_._549_._peg_._1539 and 1590_._549_._peg_._1540 and 1590_._549_._peg_._1541 and 1590_._549_._peg_._157 and 1590_._549_._peg_._158 and 1590_._549_._peg_._162 and 1590_._549_._peg_._163 and 1590_._549_._peg_._164 and 1590_._549_._peg_._165 and 1590_._549_._peg_._166 and 1590_._549_._peg_._167 and 1590_._549_._peg_._168 and 1590_._549_._peg_._169 and 1590_._549_._peg_._170 and 1590_._549_._peg_._171 and 1590_._549_._peg_._172 and 1590_._549_._peg_._173 and 1590_._549_._peg_._174 and 1590_._549_._peg_._175 and 1590_._549_._peg_._177 and 1590_._549_._peg_._178 and 1590_._549_._peg_._179 and 1590_._549_._peg_._180 and 1590_._549_._peg_._181 and 1590_._549_._peg_._182 and 1590_._549_._peg_._186 and 1590_._549_._peg_._187 and 1590_._549_._peg_._188 and 1590_._549_._peg_._190 and 1590_._549_._peg_._1915 and 1590_._549_._peg_._202 and 1590_._549_._peg_._2678 and 1590_._549_._peg_._2685 and 1590_._549_._peg_._2687 and 1590_._549_._peg_._2689 and 1590_._549_._peg_._3085 and 1590_._549_._peg_._3104 and 1590_._549_._peg_._3143 and 1590_._549_._peg_._3181 and 1590_._549_._peg_._3186 and 1590_._549_._peg_._3243 and 1590_._549_._peg_._3244 and 1590_._549_._peg_._3255 and 1590_._549_._peg_._3256 and 1590_._549_._peg_._407 and 1590_._549_._peg_._416 and 1590_._549_._peg_._454 and 1590_._549_._peg_._536 and 1590_._549_._peg_._590 and 1590_._549_._peg_._591 and 1590_._549_._peg_._660 and 1590_._549_._peg_._708 and 1590_._549_._peg_._709 and 1590_._549_._peg_._716 and 1590_._549_._peg_._723 and 1590_._549_._peg_._724

215. aldehyde dehydrogenase (glyoxylate, NAD)
   H2O + NAD + Glyoxalate <=> NADH + 2 H+ + Oxalate  (cytosol)
   Genes: 1590_._549_._peg_._2740

216. CDP-diacylglycerol synthetase (n-C16:1), EC 2.7.7.41
   CTP + 1,2-dihexadec-9-enoyl-sn-glycerol 3-phosphate <=> PPi + H+ + CDP-1,2-dihexadec-9-enoylglycerol  (cytosol)
   Genes: 1590_._549_._peg_._665

217. anteisopentadecanoyl-phosphatidate cytidylyltransferase, EC 2.7.7.41
   CTP + 1,2-dianteisopentadecanoyl-sn-glycerol 3-phosphate <=> PPi + H+ + CDP-1,2-dianteisopentadecanoylglycerol  (cytosol)
   Genes: 1590_._549_._peg_._665

218. palmitoyl-lipoteichoic acid synthesis (n=24), unlinked, D-alanine substituted
   24 ATP + 24 D-Alanine + Palmitoyllipoteichoic acid (n=24), linked, unsubstituted => 24 PPi + 24 AMP + 48 H+ + Palmitoyllipoteichoic acid (n=24), linked, D-alanine substituted  (cytosol)
   Genes: 1590_._549_._peg_._695

219. isohexadecanoyl-lipoteichoic acid synthesis (n=24), unlinked, D-alanine substituted
   24 ATP + 24 D-Alanine + Isohexadecanoyllipoteichoic acid (n=24), linked, unsubstituted => 24 PPi + 24 AMP + 48 H+ + Isohexadecanoyllipoteichoic acid (n=24), linked, D-alanine substituted  (cytosol)
   Genes: 1590_._549_._peg_._695

220. Maltodextrin glucosidase (dextrin)
   5 H2O + Dextrin => 6 D-Glucose  (cytosol)
   Genes: 1590_._549_._peg_._2850 or 1590_._549_._peg_._2865 or 1590_._549_._peg_._2868

221. anteisopentadecanoyl-lipoteichoic acid synthesis (n=24), linked, glucose substituted, EC 2.4.1.52
   24 UDP-glucose + Anteisopentadecanoyllipoteichoic acid (n=24), linked, unsubstituted <=> 24 UDP + Anteisopentadecanoyllipoteichoic acid (n=24), linked, glucose substituted  (cytosol)
   Genes: 1590_._549_._peg_._1335 or 1590_._549_._peg_._1336 or 1590_._549_._peg_._1337 or 1590_._549_._peg_._1342

222. UDPglucosamine 4-epimerase, EC 5.1.3.16
   UDP-glucosamine <=> UDP-galactosamine  (cytosol)
   Genes: 1590_._549_._peg_._1439 or 1590_._549_._peg_._2488 or 1590_._549_._peg_._3334 or 1590_._549_._peg_._610

223. Arbutin 6-phosphate glucohydrolase, EC 3.2.1.86
   H2O + Arbutin-6P <=> D-glucose-6-phosphate + Quinol  (cytosol)
   Genes: 1590_._549_._peg_._1204 or 1590_._549_._peg_._1887 or 1590_._549_._peg_._1888 or 1590_._549_._peg_._2095 or 1590_._549_._peg_._2200 or 1590_._549_._peg_._2517 or 1590_._549_._peg_._2520 or 1590_._549_._peg_._2521 or 1590_._549_._peg_._3091

224. trehalose 6-phosphate:phosphate b-D-glucosyltransferase, EC 2.4.1.216
   Phosphate + Trehalose 6-phosphate <=> D-glucose-6-phosphate + beta-D-Glucose 1-phosphate  (cytosol)
   Genes: 1590_._549_._peg_._2706 or 1590_._549_._peg_._2707

225. 6-phospho-beta-glucosidase
   H2O + Salicin-6P => D-glucose-6-phosphate + Saligenin  (cytosol)
   Genes: 1590_._549_._peg_._1204 or 1590_._549_._peg_._1887 or 1590_._549_._peg_._1888 or 1590_._549_._peg_._2095 or 1590_._549_._peg_._2200 or 1590_._549_._peg_._2517 or 1590_._549_._peg_._2520 or 1590_._549_._peg_._2521 or 1590_._549_._peg_._3091

226. citrate oxaloacetate-lyase (forming acetate from the pro-S carboxymethyl group of citrate), EC 4.1.3.6
   Citrate <=> Acetate + Oxaloacetate  (cytosol)
   Genes: 1590_._549_._peg_._1572 or 1590_._549_._peg_._1571 or 1590_._549_._peg_._1573

227. ATP:erythritol 4-phosphotransferase, EC 2.7.1.27
   ATP + Phycite <=> ADP + D-Erythritol 4-phosphate  (cytosol)
   Genes: 1590_._549_._peg_._3031 or 1590_._549_._peg_._3457

228. 3-Oxooctodecanoyl-ACP:malonyl-[acyl-carrier-protein] C-acyltransferase (decarboxylating), EC 2.3.1.0
   hexadecanoyl-acp + Malonyl-acyl-carrierprotein- => CO2 + ACP + 3-Oxooctodecanoyl-ACP  (cytosol)
   Genes: (1590_._549_._peg_._3222 or 1590_._549_._peg_._988) and 1590_._549_._peg_._984

229. rxn04132
   H2O + 5-Hydroxyisourate => CO2 + H+ + (R)-Allantoin  (cytosol)

230. L-Lactate dehydrogenase (menaquinone), EC 1.1.2.3
   L-Lactate + Menaquinone 8 => Pyruvate + Menaquinol 8  (cytosol)
   Genes: 1590_._549_._peg_._1386 or 1590_._549_._peg_._1578 or 1590_._549_._peg_._3013 or 1590_._549_._peg_._3174 or 1590_._549_._peg_._386

231. anteisopentadecanoyl-lipoteichoic acid synthesis (n=24), unlinked, D-alanine substituted
   24 ATP + 24 D-Alanine + Anteisopentadecanoyllipoteichoic acid (n=24), linked, unsubstituted => 24 PPi + 24 AMP + 47 H+ + Anteisopentadecanoyllipoteichoic acid (n=24), linked, D-alanine substituted  (cytosol)
   Genes: 1590_._549_._peg_._695

232. Se-Adenosylselenohomocysteine hydrolase, EC 3.3.1.1
   H2O + Se-Adenosylselenohomocysteine <=> Adenosine + Selenohomocysteine  (cytosol)
   Genes: 1590_._549_._peg_._998

233. L-Serine hydro-lyase (adding homocysteine), EC 4.2.1.22
   L-Serine + Selenohomocysteine <=> H2O + Selenocystathionine  (cytosol)
   Genes: 1590_._549_._peg_._2924

234. ATP:protein-L-histidine N(pi)-phosphotransferase, EC 2.7.13.1
   ATP + Protein histidine <=> ADP + H+ + Protein N-pros-phosphohistidine  (cytosol)
   Genes: 1590_._549_._peg_._2885 or 1590_._549_._peg_._2972 or 1590_._549_._peg_._484

235. isotetradecanoyl-lipoteichoic acid synthesis (n=24), linked, glucose substituted, EC 2.4.1.52
   24 UDP-glucose + Isotetradecanoyllipoteichoic acid (n=24), linked, unsubstituted <=> 24 UDP + Isotetradecanoyllipoteichoic acid (n=24), linked, glucose substituted  (cytosol)
   Genes: 1590_._549_._peg_._1335 or 1590_._549_._peg_._1336 or 1590_._549_._peg_._1337 or 1590_._549_._peg_._1342

236. CDP-diacylglycerol synthetase (n-C18:1), EC 2.7.7.41
   CTP + 1,2-dioctadec-11-enoyl-sn-glycerol 3-phosphate <=> PPi + H+ + CDP-1,2-dioctadec-11-enoylglycerol  (cytosol)
   Genes: 1590_._549_._peg_._665

237. rxn06750, EC 2.4.99.8
   CMP-N-acetylneuraminate + GM2 <=> CMP + H+ + GD2  (cytosol)
   Genes: 1590_._549_._peg_._1049

238. CDP-diacylglycerol synthetase (n-C16:0), EC 2.7.7.41
   CTP + 1,2-dihexadecanoyl-sn-glycerol 3-phosphate <=> PPi + H+ + CDP-1,2-dihexadecanoylglycerol  (cytosol)
   Genes: 1590_._549_._peg_._665

239. PPTT, EC 2.5.1.-, 2.5.1.33
   Isopentenyldiphosphate + pendp => PPi + H+ + all-trans-Hexaprenyl diphosphate  (cytosol)
   Genes: (1590_._549_._peg_._1551 or 1590_._549_._peg_._191) or 1590_._549_._peg_._192

240. trans-hexaprenyltranstransferase, EC 2.5.1.-, 2.5.1.30
   Isopentenyldiphosphate + all-trans-Hexaprenyl diphosphate => PPi + H+ + all-trans-Heptaprenyl diphosphate  (cytosol)
   Genes: (1590_._549_._peg_._1551 or 1590_._549_._peg_._191) and 1590_._549_._peg_._192

241. rxn12008, EC 2.5.1.-
   Isopentenyldiphosphate + all-trans-Heptaprenyl diphosphate => PPi + H+ + Farnesylfarnesylgeraniol  (cytosol)

242. 4-methyl-trans-pent-2-enoyl-ACP:NAD+ oxidoreductase (A-specific), EC 1.3.1.0
   NADH + H+ + 4-methyl-trans-pent-2-enoyl-ACP => NAD + 4-methyl-pentanoyl-ACP  (cytosol)
   Genes: 1590_._549_._peg_._978

243. 4-methyl-pentanoyl-ACP:malonyl-[acyl-carrier-protein] C-acyltransferase (decarboxylating), EC 2.3.1.0
   Malonyl-acyl-carrierprotein- + 4-methyl-pentanoyl-ACP => CO2 + ACP + 6-methyl-3-oxo-heptanoyl-ACP  (cytosol)
   Genes: (1590_._549_._peg_._3222 or 1590_._549_._peg_._988) and 1590_._549_._peg_._984

244. 12-methyl-trans-tridec-2-enoyl-ACP:NAD+ oxidoreductase (A-specific), EC 1.3.1.0
   NADH + H+ + 12-methyl-trans-tridec-2-enoyl-ACP => NAD + 12-methyl-tridecanoyl-ACP  (cytosol)
   Genes: 1590_._549_._peg_._978

245. 12-methyl-tridecanoyl-ACP:malonyl-[acyl-carrier-protein] C-acyltransferase (decarboxylating), EC 2.3.1.0
   Malonyl-acyl-carrierprotein- + 12-methyl-tridecanoyl-ACP => CO2 + ACP + 14-methyl-3-oxo-pentadecanoyl-ACP  (cytosol)
   Genes: (1590_._549_._peg_._3222 or 1590_._549_._peg_._988) and 1590_._549_._peg_._984

246. [Protein]-L-serine epimerase, EC 5.1.1.16
   Protein serine <=> [Protein]-D-serine  (cytosol)
   Genes: 1590_._549_._peg_._462

247. ADP:D-ribose-5-phosphate adenylyltransferase, EC 2.7.7.35
   ADP + ribose-5-phosphate <=> Phosphate + ADPribose  (cytosol)
   Genes: 1590_._549_._peg_._1384 or 1590_._549_._peg_._1446

248. CMP-N-acetylneuraminate:alpha-N-acetylneuraminyl-2,3-beta-D-galactoside alpha-2,8-N-acetylneuraminyltransferase, EC 2.4.99.8
   CMP-N-acetylneuraminate + alpha-N-Acetylneuraminyl-2,3-beta-D-galactosyl-R <=> CMP + H+ + alpha-N-Acetylneuraminyl-2,8-alpha-N-acetylneuraminyl-2,3-beta-D- galactosyl-R  (cytosol)
   Genes: 1590_._549_._peg_._1049

249. isohexadecanoyl-lipoteichoic acid synthesis (n=24), linked, glucose substituted, EC 2.4.1.52
   24 UDP-glucose + Isohexadecanoyllipoteichoic acid (n=24), linked, unsubstituted <=> 24 UDP + Isohexadecanoyllipoteichoic acid (n=24), linked, glucose substituted  (cytosol)
   Genes: 1590_._549_._peg_._1335 or 1590_._549_._peg_._1336 or 1590_._549_._peg_._1337 or 1590_._549_._peg_._1342

250. Lysolecithin 2,3-acylmutase, EC 5.4.1.1
   3-Lysolecithin <=> 2-Lysolecithin  (cytosol)
   Genes: 1590_._549_._peg_._3441

251. ADP:alpha-D-aldose-1-phosphate adenylyltransferase, EC 2.7.7.36
   ADP + beta-L-Aldose 1-phosphate <=> Phosphate + H+ + ADP-aldose  (cytosol)
   Genes: 1590_._549_._peg_._1222

252. isopentadecanoyl-phosphatidate cytidylyltransferase, EC 2.7.7.41
   CTP + 1,2-diisopentadecanoyl-sn-glycerol 3-phosphate <=> PPi + H+ + CDP-1,2-diisopentadecanoylglycerol  (cytosol)
   Genes: 1590_._549_._peg_._665

253. Dihydrolipoamide:NAD+ oxidoreductase, EC 1.8.1.4
   NAD + Dihydrolipoamide <=> NADH + H+ + Lipoamide  (cytosol)
   Genes: 1590_._549_._peg_._569

254. 6-phospho-beta-D-glucosyl-(1->4)-D-glucose 6-phosphoglucohydrolase, EC 3.2.1.86
   H2O + cellobiose 6-phoshate => D-Glucose + D-glucose-6-phosphate  (cytosol)
   Genes: (1590_._549_._peg_._1204 or 1590_._549_._peg_._1887 or 1590_._549_._peg_._1888 or 1590_._549_._peg_._2095 or 1590_._549_._peg_._2200 or 1590_._549_._peg_._2517 or 1590_._549_._peg_._2520 or 1590_._549_._peg_._2521 or 1590_._549_._peg_._3091) or (1590_._549_._peg_._1204 or 1590_._549_._peg_._1887 or 1590_._549_._peg_._1888 or 1590_._549_._peg_._2095 or 1590_._549_._peg_._2200 or 1590_._549_._peg_._2517 or 1590_._549_._peg_._2520 or 1590_._549_._peg_._2521 or 1590_._549_._peg_._3091)

255. 8-methyl-trans-non-2-enoyl-ACP:NAD+ oxidoreductase (A-specific), EC 1.3.1.0
   NADH + H+ + 8-methyl-trans-non-2-enoyl-ACP => NAD + 8-methyl-nonanoyl-ACP  (cytosol)
   Genes: 1590_._549_._peg_._978

256. 8-methyl-nonanoyl-ACP:malonyl-[acyl-carrier-protein] C-acyltransferase (decarboxylating), EC 2.3.1.0
   Malonyl-acyl-carrierprotein- + 8-methyl-nonanoyl-ACP => CO2 + ACP + 10-methyl-3-oxo-undecanoyl-ACP  (cytosol)
   Genes: (1590_._549_._peg_._3222 or 1590_._549_._peg_._988) and 1590_._549_._peg_._984

257. Undecaprenyl-diphospho-N-acetylmuramoyl-(N-acetylglucosamine)-, EC 6.3.1.2
   ATP + NH3 + Undecaprenyl-diphospho-N-acetylmuramoyl--N-acetylglucosamine-L-ala-D-glu-meso-2-6-diaminopimeloyl-D-ala-D-ala => ADP + Phosphate + H+ + Undecaprenyl-diphospho-N-acetylmuramoyl-(N-acetylglucosamine)-L-alanyl-D-glutaminyl-meso-2,6-diaminopimeloyl-D-alanyl-D-alanine  (cytosol)
   Genes: 1590_._549_._peg_._1068

258. adenylate kinase (Inorganic triphosphate)
   AMP + Triphosphate <=> ADP + PPi  (cytosol)
   Genes: 1590_._549_._peg_._184

259. rxn04133
   H2O + 5-Hydroxyisourate => CO2 + H+ + Allantoin  (cytosol)

260. Acetamide amidohydrolase, EC 3.5.1.4
   H2O + Acetamide => NH3 + Acetate  (cytosol)
   Genes: 1590_._549_._peg_._3084

261. hydrogen peroxide reductase (thioredoxin), EC 1.11.1.-
   H2O2 + trdrd => 2 H2O + trdox  (cytosol)
   Genes: Thioredoxin or Thioredoxin or Thioredoxin

262. trans-Octodec-2-enoyl-ACP:NAD+ oxidoreductase (A-specific), EC 1.3.1.0
   NADH + H+ + trans-Octodec-2-enoyl-ACP => NAD + Octodecanoyl-ACP  (cytosol)
   Genes: 1590_._549_._peg_._978

263. CDP-diacylglycerol synthetase (n-C14:0), EC 2.7.7.41
   CTP + 1,2-ditetradecanoyl-sn-glycerol 3-phosphate <=> PPi + H+ + CDP-1,2-ditetradecanoylglycerol  (cytosol)
   Genes: 1590_._549_._peg_._665

264. 2-dehydropantoate formaldehyde-lyase (3-methyl-2-oxobutanoate-forming), EC 2.1.2.11, 4.1.2.12
   2-Dehydropantoate <=> Formaldehyde + 3-Methyl-2-oxobutanoate  (cytosol)
   Genes: 1590_._549_._peg_._1833

265. formaldehyde:NAD+ oxidoreductase (mycothiol-formylating), EC 1.2.1.-, 1.2.1.66
   NAD + Formaldehyde + Mycothiol <=> NADH + H+ + S-Formylmycothiol  (cytosol)
   Genes: 1590_._549_._peg_._1712

266. rxn11584, EC 3.1.8.1
   H2O + Aryl dialkyl phosphate <=> H+ + Phenol + Dialkyl phosphate  (cytosol)
   Genes: 1590_._549_._peg_._3336

267. Lysophospholipase L2 (2-acylglycerophosphoethanolamine, n-C18:0), EC 3.1.1.5
   H+ + Glycerophosphoethanolamine + ocdca => H2O + 2-Acyl-sn-glycero-3-phosphoethanolamine (n-C18:0)  (cytosol)

268. Phospholipase A1 (phosphatidylethanolamine, n-C18:0) (periplasm), EC 3.1.1.32
   H+ + ocdca + 2-Acyl-sn-glycero-3-phosphoethanolamine (n-C18:0) => H2O + phosphatidylethanolamine dioctadecanoyl  (cytosol)

269. Adenosine 3',5'-bisphosphate 3'-phosphohydrolase, EC 3.1.3.7
   H2O + Adenosine 3-5-bisphosphate => Phosphate + AMP  (cytosol)

270. TECA4S
   H2O + 30 UDP-glucose + 30 UDP-N-acetyl-D-galactosamine => 30 UDP + 30 H+ + 30 UMP + tcam  (cytosol)

271. CDP-glycerol:poly(glycerophosphate) glycerophosphotransferase, EC 2.7.8.12
   45 CDPglycerol + N-Acetyl-beta-D-mannosaminyl-1,4-N-acetyl-D- glucosaminyldiphosphoundecaprenol => 45 CMP + 45 H+ + Prenol-45n teichoic acid  (cytosol)

272. Poly(glycerol-phosphate) alpha-glucosyltransferase, EC 2.4.1.52
   45 UDP-glucose + Prenol-45n teichoic acid <=> 45 UDP + Prenol-45n teichoic acid-glucose substituted  (cytosol)
   Genes: 1590_._549_._peg_._1335 or 1590_._549_._peg_._1336 or 1590_._549_._peg_._1337 or 1590_._549_._peg_._1342

273. D-alanine-poly(phosphoribitol) ligase, EC 6.1.1.13
   45 ATP + 45 D-Alanine + Prenol-45n teichoic acid => 45 PPi + 45 AMP + 90 H+ + Prenol-45n teichoic acid-alanine substituted  (cytosol)
   Genes: 1590_._549_._peg_._692 and 1590_._549_._peg_._693 and 1590_._549_._peg_._695

274. 2-octaprenylphenol hydroxylase
   O2 + 2 2-Octaprenylphenol => 2 2-Octaprenyl-6-hydroxyphenol  (cytosol)

275. 2-octaprenyl-6-methoxyphenol hydroxylase
   O2 + 2-Octaprenyl-6-methoxyphenol => H2O + 2-Octaprenyl-6-methoxy-1,4-benzoquinone  (cytosol)

276. Lysophospholipase L2 (2-acylglycerophosphoglycerol, n-C18:0), EC 3.1.1.5
   H+ + ocdca + Glycerophosphoglycerol => H2O + 2-Acyl-sn-glycero-3-phosphoglycerol octadecanoyl  (cytosol)

277. Phospholipase A1 (phosphatidylglycerol, n-C18:0) (periplasm), EC 3.1.1.32
   H+ + ocdca + 2-Acyl-sn-glycero-3-phosphoglycerol octadecanoyl => H2O + Phosphatidylglycerol dioctadecanoyl  (cytosol)

278. stearoyl-cardiolipin synthase
   2 Phosphatidylglycerol dioctadecanoyl => Glycerol + Stearoylcardiolipin (B. subtilis)  (cytosol)

279. Methyltransferase, EC 2.1.1.-
   S-Adenosyl-L-methionine + Tetrahydropteroyltri-L-glutamate => S-Adenosyl-homocysteine + H+ + 5-Methyltetrahydropteroyltri-L-glutamate  (cytosol)
   Genes: 1590_._549_._peg_._1224 or 1590_._549_._peg_._820

280. S-Adenosyl-L-methionine:unsaturated-phospholipid methyltransferase (methenylating), EC 2.1.1.16
   S-Adenosyl-L-methionine + Phospholipid olefinic fatty acid <=> S-Adenosyl-homocysteine + H+ + Phospholipid methylene fatty acid  (cytosol)
   Genes: 1590_._549_._peg_._2444

281. S-adenosylmethione:2-demthylmenaquinone methyltransferase (menaquinone 7)
   S-Adenosyl-homocysteine + H+ + Menaquinone 7 => S-Adenosyl-L-methionine + 2dmmq7  (cytosol)

282. 1,4-dihydroxy-2-naphthoate octaprenyltransferase
   NADH + CO2 + PPi + H+ + 2dmmq7 => NAD + 1-4-Dihydroxy-2-naphthoate + all-trans-Heptaprenyl diphosphate  (cytosol)

283. ADP:alpha-D-aldose-1-phosphate adenylyltransferase, EC 2.7.7.36
   ADP + Glucose-1-phosphate <=> Phosphate + ADPglucose  (cytosol)
   Genes: 1590_._549_._peg_._1222

284. glycogen synthase (ADPGlc), EC 2.4.1.21
   ADPglucose + glycogen(n-1) <=> ADP + Glycogen  (cytosol)
   Genes: 1590_._549_._peg_._2700

285. 1,4-alpha-glucan-branching enzyme
   Phosphate + Glycogen <=> Glucose-1-phosphate + glycogen(n-1)  (cytosol)
   Genes: 1590_._549_._peg_._2701

286. biotin-carboxyl-carrier-protein:carbon-dioxide ligase (ADP-forming), EC 6.3.4.14
   ATP + H2CO3 + Holo-[carboxylase] <=> ADP + Phosphate + H+ + Carboxybiotin-carboxyl-carrier protein  (cytosol)
   Genes: (1590_._549_._peg_._3002 or 1590_._549_._peg_._5) and (1590_._549_._peg_._3224 or 1590_._549_._peg_._981)

287. Acetyl-CoA:carbon-dioxide ligase (ADP-forming), EC 6.4.1.2
   Acetyl-CoA + Carboxybiotin-carboxyl-carrier protein => Malonyl-CoA + Holo-[carboxylase]  (cytosol)
   Genes: (1590_._549_._peg_._3225 or 1590_._549_._peg_._980) and (1590_._549_._peg_._3227 or 1590_._549_._peg_._979)